Pathway: alpha-Linolenic acid metabolism - Halomonas sp. 1513
KEGG pathway halo00592
Organism: Halomonas sp. 1513 (Prokaryotes > Bacteria > other Gammaproteobacteria > Halomonas)
The steps and any description are KEGG's general ones. This genome's genes are matched to them by orthology.
Class: Metabolism > Lipid metabolism

[Reactions]
- 3-Oxo-OPC8-CoA => OPC6-CoA. OPC6-CoA + Acetyl-CoA <=> CoA + 3-Oxo-OPC8-CoA (R07891, EC 2.3.1.16). Catalysed by acetyl-CoA acyltransferase: BWR19_06905.
- 3-Oxo-OPC6-CoA => OPC4-CoA. OPC4-CoA + Acetyl-CoA <=> CoA + 3-Oxo-OPC6-CoA (R07895, EC 2.3.1.16). Catalysed by acetyl-CoA acyltransferase: BWR19_06905.
- 3-Oxo-OPC4-CoA => (+)-7-Isojasmonic acid CoA. (+)-7-Isojasmonic acid CoA + Acetyl-CoA <=> CoA + 3-Oxo-OPC4-CoA (R07899, EC 2.3.1.16). Catalysed by acetyl-CoA acyltransferase: BWR19_06905.
- Phosphatidylcholine => (9Z,12Z,15Z)-Octadecatrienoic acid. Phosphatidylcholine + H2O <=> 1-Acyl-sn-glycero-3-phosphocholine + (9Z,12Z,15Z)-Octadecatrienoic acid (R07859, EC 3.1.1.4). Catalysed by phospholipase A1/A2: BWR19_13525.
- Phosphatidylcholine => (9Z,12Z,15Z)-Octadecatrienoic acid. Phosphatidylcholine + H2O <=> 2-Acyl-sn-glycero-3-phosphocholine + (9Z,12Z,15Z)-Octadecatrienoic acid (R07860, EC 3.1.1.32). Catalysed by phospholipase A1/A2: BWR19_13525.
